One subsystem of SRR9205963.asm1 (Gibbons-Lab/2021_microbiome_course_data), a genome-scale metabolic model of an organism or community that the file does not name: 23 reactions and 12 genes.
The model file names no subsystems; reactions are grouped by the subsystem or pathway that their identifiers have in BiGG, VMH, KEGG or MetaCyc, so a group may be only a fragment of its pathway.

1. Homoserine O trans acetylase, EC 2.3.1.31
   Acetyl-CoA + L-Homoserine → O Acetyl L homoserine + CoA  (cytosol)
   Genes: k141_62_125 or k141_62_126
   Rhea 13701, 13702; KEGG R01776; MetaNetX MNXR100736

2. O acetylhomoserine  thiol  lyase, EC 2.5.1.49
   O Acetyl L homoserine + Methanethiol → Acetate + H+ + L-Methionine  (cytosol)
   Genes: k141_62_125 or (k141_62_125 and k141_63_103)
   Rhea 10048, 10049; KEGG R00651; MetaNetX MNXR95634

3. HCYSS2
   Acetate + H+ + L-Homocysteine + Sulfite + Oxidized thioredoxin → O Acetyl L homoserine + Reduced thioredoxin + Thiosulfate  (cytosol)
   Genes: k141_62_125

4. O acetylhomoserine  thiol  lyase, EC 2.5.1.49
   O Acetyl L homoserine + Hydrogen sulfide → Acetate + H+ + L-Homocysteine  (cytosol)
   Genes: k141_62_125
   Rhea 27822, 27823; KEGG R01287; MetaNetX MNXR95631

5. Metb1 (rev), EC 2.5.1.48
   O Acetyl L homoserine + L-Cysteine ⇌ Acetate + L-Cystathionine + H+  (cytosol)
   Genes: k141_62_125
   Rhea 30931, 30932; KEGG R03217; MetaNetX MNXR95637

6. Cystathionine g lyase, EC 4.4.1.1
   L-Cystathionine + H2O → 2-Oxobutanoate + L-Cysteine + Ammonium  (cytosol)
   Genes: k141_62_125
   Rhea 14005, 14006; KEGG R01001; MetaNetX MNXR97012

7. O-succinylhomoserine lyase (L-cysteine), EC 2.5.1.48
   L-Cysteine + O-Succinyl-L-homoserine → L-Cystathionine + H+ + Succinate  (cytosol)
   Genes: k141_62_125
   Rhea 20397, 20398; KEGG R03260; MetaNetX MNXR104380

8. Cystathionine b-lyase, EC 4.4.1.8
   L-Cystathionine + H2O → L-Homocysteine + Ammonium + Pyruvate  (cytosol)
   Genes: k141_49_24 or k141_62_125
   Rhea 13965, 13966; KEGG R01286; MetaNetX MNXR96469

9. Adenosylhomocysteinase, EC 3.3.1.1
   S-Adenosyl-L-homocysteine + H2O ⇌ Adenosine + L-Homocysteine  (cytosol)
   Genes: k141_19_9
   Rhea 21708, 21709; KEGG R00192; MetaNetX MNXR95492

10. Cystathionine beta synthase, EC 4.2.1.22
   L-Homocysteine + L-Serine → L-Cystathionine + H2O  (cytosol)
   Genes: k141_63_103
   Rhea 10112, 10113; KEGG R01290; MetaNetX MNXR97019

11. Homocysteine S-methyltransferase, EC 2.1.1.10
   S-Adenosyl-L-methionine + L-Homocysteine → S-Adenosyl-L-homocysteine + H+ + L-Methionine  (cytosol)
   Genes: k141_3_46 or k141_42_83
   Rhea 21820, 21821; KEGG R00650; MetaNetX MNXR100577

12. Cytosine 5 methyltransferase, EC 2.1.1.37
   S-Adenosyl-L-methionine + Cytosine ⇌ 5-Methylcytosine + S-Adenosyl-L-homocysteine + H+  (cytosol)
   Genes: k141_62_96
   MetaNetX MNXR97062

13. Methionine adenosyltransferase, EC 2.5.1.6
   ATP + H2O + L-Methionine → S-Adenosyl-L-methionine + Phosphate + Diphosphate  (cytosol)
   Genes: k141_0_6
   Rhea 21080, 21081; KEGG R00177; MetaNetX MNXR101407

14. Methionine g lyase, EC 4.4.1.11
   H2O + L-Methionine → 2-Oxobutanoate + Methanethiol + Ammonium  (cytosol)
   Genes: k141_62_125
   Rhea 23800, 23801; KEGG R00654; MetaNetX MNXR101474

15. Methionine oxidation (spontaneous)
   Hydrogen peroxide + L-Methionine → H2O + L-Methionine Sulfoxide  (cytosol)
   Genes: none (spontaneous)
   MetaNetX MNXR101479

16. L-methionine-S-oxide reductase, EC 1.8.4.13, 1.8.4.14
   L-Methionine Sulfoxide + Reduced thioredoxin → H2O + L-Methionine + Oxidized thioredoxin  (cytosol)
   Genes: k141_49_17 or k141_62_36 or (k141_49_17 and k141_62_36)
   KEGG R02025; MetaNetX MNXR101484

17. Methionine oxidation 2 (spontaneous)
   Hydrogen peroxide + L-Methionine → H2O + L-methionine-R-sulfoxide  (cytosol)
   Genes: none (spontaneous)
   MetaNetX MNXR138590

18. L-methionine-R-sulfoxide reductase, EC 1.8.4.14
   L-methionine-R-sulfoxide + Reduced thioredoxin → H2O + L-Methionine + Oxidized thioredoxin  (cytosol)
   Genes: k141_49_17 or k141_62_36 or (k141_49_17 and k141_62_36)
   KEGG R07608; MetaNetX MNXR138594

19. MS_1
   L-Homocysteine + 5 Methyltetrahydropteroyltri L glutamate C25H36N8O12 ⇌ Tetrahydropteroyltri L glutamate C24H34N8O12 + L-Methionine  (cytosol)
   Genes: k141_49_58

20. Methionine synthase, EC 2.1.1.13
   5-Methyltetrahydrofolate + L-Homocysteine → H+ + L-Methionine + 5,6,7,8-Tetrahydrofolate  (cytosol)
   Genes: k141_3_46
   Rhea 11172, 11173; KEGG R00946; MetaNetX MNXR101481

21. O succinylhomoserine lyase  H2S, EC 2.5.1.-, 2.5.1.48
   Hydrogen sulfide + O-Succinyl-L-homoserine ⇌ L-Homocysteine + Succinate + H+  (cytosol)
   Genes: k141_62_125
   Rhea 27826, 27827; KEGG R01288; MetaNetX MNXR104382

22. O-succinylhomoserine lyase (H2S), EC 2.5.1.-, 2.5.1.48
   Hydrogen sulfide + O-Succinyl-L-homoserine ⇌ H+ + L-Homocysteine + Succinate  (cytosol)
   Genes: k141_62_125
   Rhea 27826, 27827; KEGG R01288; MetaNetX MNXR104382

23. O succinylhomoserine lyase  elimination   reversible, EC 2.5.1.48, 4.2.99.9
   H2O + O-Succinyl-L-homoserine → 2-Oxobutanoate + H+ + Ammonium + Succinate  (cytosol)
   Genes: k141_62_125
   KEGG R00999; MetaNetX MNXR104384

Subsystem: Methionine Metabolism